One subsystem of Achromobacter xylosoxidans GCA_900009115.1 (cristalzucsd/Achromobacter_xylosoxidans), a genome-scale metabolic model of Achromobacter xylosoxidans: 35 reactions and 32 genes.
The model file names no subsystems; reactions are grouped by the subsystem or pathway that their identifiers have in BiGG, VMH, KEGG or MetaCyc, so a group may be only a fragment of its pathway.

1. Acetylornithine deacetylase, EC 3.5.1.16, 3.5.1.14
   N2-Acetyl-L-ornithine + H2O => Acetate + Ornithine  (cytoplasm)
   Genes: G_CUR66275__46__1 or G_CUR65805__46__1

2. Ornithine carbamoyltransferase, EC 2.1.3.3
   Carbamoyl phosphate + Ornithine <=> L-Citrulline + H+ + Phosphate  (cytoplasm)
   Genes: G_CUR64666__46__1

3. Argininosuccinate synthase, EC 6.3.4.5
   L-Citrulline + L-Aspartate + ATP => H+ + N(omega)-(L-Arginino)succinate + Diphosphate + AMP  (cytoplasm)
   Genes: G_CUR64673__46__1

4. Argininosuccinate lyase, EC 4.3.2.1
   N(omega)-(L-Arginino)succinate <=> L-Arginine + Fumarate  (cytoplasm)
   Genes: G_CUR68286__46__1 or G_CUR67035__46__1

5. Arginine decarboxylase, EC 4.1.1.19
   H+ + L-Arginine => Agmatine + CO2  (cytoplasm)
   Genes: G_CUR67096__46__1

6. Agmatinase, EC 3.5.3.11
   H2O + Agmatine => Urea + Putrescine  (cytoplasm)
   Genes: G_CUR66115__46__1

7. Spermidine synthase, EC 2.5.1.16
   S-Adenosylmethioninamine + Putrescine => H+ + 5-Methylthioadenosine + Spermidine  (cytoplasm)
   Genes: G_CUR70426__46__1

8. Spermidine acetyltransferase, EC 2.3.1.57
   Acetyl-CoA + Spermidine => H+ + N1-Acetylspermidine + CoA  (cytoplasm)
   Genes: G_CUR68271__46__1

9. Spermidine acetyltransferase (N8), EC 2.6.1.29, 2.3.1.57
   Acetyl-CoA + Spermidine => H+ + N8-Acetylspermidine + CoA  (cytoplasm)
   Genes: G_CUR68271__46__1

10. Glutathionylspermidine synthetase, EC 6.3.1.8, 6.3.1.9
   Reduced glutathione + ATP + Spermidine => H+ + ADP + Phosphate + Glutathionylspermidine  (cytoplasm)
   Genes: G_CUR65867__46__1

11. Glutathionylspermidine amidase, EC 3.5.1.-, 3.5.1.78
   Glutathionylspermidine + H2O => Reduced glutathione + Spermidine  (cytoplasm)
   Genes: G_CUR65867__46__1

12. Putrescine Transaminase, EC 2.6.1.29, 2.6.1.82
   2-Oxoglutarate + Putrescine => 4-Aminobutanal + L-Glutamate  (cytoplasm)
   Genes: G_CUR64665__46__1

13. Aminobutyraldehyde dehydrogenase, EC 1.2.1.19, 1.2.1.3, 1.2.1.-
   4-Aminobutanal + NAD+ + H2O => 2 H+ + 4-Aminobutanoate + NADH  (cytoplasm)
   Genes: G_CUR67801__46__1

14. 4-aminobutyrate transaminase, EC 2.6.1.19
   2-Oxoglutarate + 4-Aminobutanoate => L-Glutamate + Succinic semialdehyde  (cytoplasm)
   Genes: G_CUR70073__46__1

15. Glutamate 5-kinase, EC 2.7.2.11
   ATP + L-Glutamate => ADP + L-Glutamate 5-phosphate  (cytoplasm)
   Genes: G_CUR66785__46__1

16. Glutamate-5-semialdehyde dehydrogenase, EC 1.2.1.41
   H+ + NADPH + L-Glutamate 5-phosphate => Phosphate + NADP+ + L-Glutamate 5-semialdehyde  (cytoplasm)
   Genes: G_CUR70473__46__1

17. L-glutamate 5-semialdehyde dehydratase (spontaneous)
   L-Glutamate 5-semialdehyde => H+ + 1-Pyrroline-5-carboxylate + H2O  (cytoplasm)
   Genes: none (spontaneous)

18. Pyrroline-5-carboxylate reductase, EC 1.5.1.2
   2 H+ + 1-Pyrroline-5-carboxylate + NADPH => NADP+ + L-Proline  (cytoplasm)
   Genes: G_CUR68679__46__1 or G_CUR66906__46__1

19. Proline dehydrogenase (q8)
   Ubiquinone-8 + L-Proline => H+ + Ubiquinol-8 + 1-Pyrroline-5-carboxylate  (cytoplasm)
   Genes: G_CUR69652__46__1

20. 1-pyrroline-5-carboxylate dehydrogenase, EC 1.5.1.12, 1.2.1.88
   NAD+ + 1-Pyrroline-5-carboxylate + 2 H2O => H+ + L-Glutamate + NADH  (cytoplasm)
   Genes: G_CUR69652__46__1

21. N-acetylglutamate synthase, EC 2.3.1.1
   Acetyl-CoA + L-Glutamate => H+ + N-Acetyl-L-glutamate + CoA  (cytoplasm)
   Genes: G_CUR64643__46__1 or G_CUR64643__46__1

22. Acetylglutamate kinase, EC 2.7.2.8
   ATP + N-Acetyl-L-glutamate => ADP + N-Acetyl-L-glutamyl 5-phosphate  (cytoplasm)
   Genes: G_CUR66705__46__1

23. N-acetyl-g-glutamyl-phosphate reductase, EC 1.2.1.38
   N-Acetyl-L-glutamate 5-semialdehyde + Phosphate + NADP+ <=> H+ + NADPH + N-Acetyl-L-glutamyl 5-phosphate  (cytoplasm)
   Genes: G_CUR65707__46__1 or G_CUR68947__46__1 or G_CUR68947__46__1

24. Acetylornithine transaminase, EC 2.6.1.11
   2-Oxoglutarate + N2-Acetyl-L-ornithine <=> N-Acetyl-L-glutamate 5-semialdehyde + L-Glutamate  (cytoplasm)
   Genes: G_CUR66318__46__1 or G_CUR64665__46__1

25. Succinate-semialdehyde dehydrogenase (NAD), EC 1.2.1.16, 1.2.1.24
   NAD+ + H2O + Succinic semialdehyde => 2 H+ + Succinate + NADH  (cytoplasm)
   Genes: G_CUR70074__46__1

26. Succinate-semialdehyde dehydrogenase (NADP), EC 1.2.1.79, 1.2.1.16
   NADP+ + H2O + Succinic semialdehyde => 2 H+ + Succinate + NADPH  (cytoplasm)
   Genes: G_CUR70074__46__1

27. Gamma-hydroxybutyrate dehydrogenase (NADH), EC 1.1.1.61
   H+ + NADH + Succinic semialdehyde <=> Gamma-hydroxybutyrate + NAD+  (cytoplasm)
   Genes: G_CUR68453__46__1

28. Ornithine Decarboxylase, EC 4.1.1.17
   H+ + Ornithine => Putrescine + CO2  (cytoplasm)
   Genes: G_CUR67096__46__1

29. Arginine decarboxylase, EC 4.1.1.19
   H+ + L-Arginine => Agmatine + CO2  (periplasm)
   Genes: G_CUR67096__46__1

30. Carbamoyl-phosphate synthase (glutamine-hydrolysing), EC 6.3.5.5
   2 ATP + L-Glutamine + Bicarbonate + H2O => 2 H+ + 2 ADP + Phosphate + L-Glutamate + Carbamoyl phosphate  (cytoplasm)
   Genes: G_CUR67650__46__1 and G_CUR67649__46__1

31. Adenosylmethionine decarboxylase, EC 4.1.1.50
   H+ + S-Adenosyl-L-methionine => S-Adenosylmethioninamine + CO2  (cytoplasm)
   Genes: G_CUR70421__46__1

32. Aminopropylcadaverine synthase, EC 2.5.1.16
   1,5-Diaminopentane + S-Adenosylmethioninamine => H+ + 5-Methylthioadenosine + N-3-aminopropyl-1,5-diaminopentane  (cytoplasm)
   Genes: G_CUR70426__46__1

33. Succinylornithine transaminase, EC 2.6.1.81
   2-Oxoglutarate + N2-Succinyl-L-ornithine => N2-Succinyl-L-glutamate 5-semialdehyde + L-Glutamate  (cytoplasm)
   Genes: G_CUR66318__46__1

34. Succinylglutamic semialdehyde dehydrogenase, EC 1.2.1.71
   N2-Succinyl-L-glutamate 5-semialdehyde + NAD+ + H2O => 2 H+ + N2-Succinyl-L-glutamate + NADH  (cytoplasm)
   Genes: G_CUR66075__46__1

35. Aminopeptidase (pro-gly)
   L-Prolinylglycine + H2O => Glycine + L-Proline  (cytoplasm)
   Genes: G_CUR64756__46__1 or G_CUR65056__46__1

Genes: G_CUR70073__46__1, G_CUR70074__46__1, G_CUR67096__46__1, G_CUR65707__46__1, G_CUR68947__46__1, G_CUR70426__46__1, G_CUR66275__46__1, G_CUR65805__46__1, G_CUR68271__46__1, G_CUR64666__46__1, G_CUR66075__46__1, G_CUR68286__46__1, G_CUR67035__46__1, G_CUR66705__46__1, G_CUR64673__46__1, G_CUR66785__46__1, G_CUR68453__46__1, G_CUR66115__46__1, G_CUR65867__46__1, G_CUR67801__46__1, G_CUR67650__46__1, G_CUR67649__46__1, G_CUR70473__46__1, G_CUR68679__46__1, G_CUR66906__46__1, G_CUR70421__46__1, G_CUR66318__46__1, G_CUR64665__46__1, G_CUR69652__46__1, G_CUR64756__46__1, G_CUR65056__46__1, G_CUR64643__46__1

Subsystem: Arginine and proline metabolism